Butanoate metabolism - Streptomyces lydicus 103
KEGG pathway slc00650
Organism: Streptomyces lydicus 103 (Prokaryotes > Bacteria > Actinomycetota > Streptomyces)
The steps and any description are KEGG's general ones. This genome's genes are matched to them by orthology.
Class: Metabolism > Carbohydrate metabolism

## GABA (gamma-Aminobutyrate) shunt (module M00027, complete in this genome)
Step 1: L-Glutamate => 4-Aminobutanoate. L-Glutamate <=> 4-Aminobutanoate + CO2 (R00261, EC 4.1.1.15). Catalysed by glutamate decarboxylase: SL103_33455.
Step 2: 4-Aminobutanoate <=> Succinate semialdehyde. 4-Aminobutanoate + 2-Oxoglutarate <=> Succinate semialdehyde + L-Glutamate (R01648, EC 2.6.1.19). Catalysed by 4-aminobutyrate aminotransferase: SL103_24485; 4-aminobutyrate aminotransferase / (S)-3-amino-2-methylpropionate transaminase / 5-aminovalerate transaminase: SL103_27650.
Step 3: Succinate semialdehyde => Succinate. Succinate semialdehyde + NAD+ + H2O <=> Succinate + NADH + H+ (R00713, EC 1.2.1.16). Catalysed by succinate-semialdehyde dehydrogenase / glutarate-semialdehyde dehydrogenase: SL103_23350, gabD2 (SL103_31835). Alternatively: Succinate semialdehyde + NADP+ + H2O <=> Succinate + NADPH + H+ (R00714, EC 1.2.1.16, 1.2.1.79). Catalysed by succinate-semialdehyde dehydrogenase / glutarate-semialdehyde dehydrogenase: SL103_23350, gabD2.

## Ketone body biosynthesis, acetyl-CoA => acetoacetate/3-hydroxybutyrate/acetone (module M00088, partly present)
Step 1: Acetyl-CoA <=> Acetoacetyl-CoA. 2 Acetyl-CoA <=> CoA + Acetoacetyl-CoA (R00238, EC 2.3.1.9). Catalysed by acetyl-CoA C-acetyltransferase: SL103_03885, SL103_13425, SL103_22275, SL103_23790, SL103_28945.
Step 2: Acetoacetyl-CoA + Acetyl-CoA => (S)-3-Hydroxy-3-methylglutaryl-CoA. Reaction R01978. No gene is listed for this step.
Step 3: (S)-3-Hydroxy-3-methylglutaryl-CoA => Acetoacetate + Acetyl-CoA. (S)-3-Hydroxy-3-methylglutaryl-CoA <=> Acetyl-CoA + Acetoacetate (R01360, EC 4.1.3.4). Catalysed by hydroxymethylglutaryl-CoA lyase: SL103_05395.
Step 4: Acetoacetate <=> (R)-3-Hydroxybutanoate. (R)-3-Hydroxybutanoate + NAD+ <=> Acetoacetate + NADH + H+ (R01361, EC 1.1.1.30). Catalysed by 3-hydroxybutyrate dehydrogenase: SL103_12930.
Step 5: From the product of step 3: Acetoacetate => Acetone. Reaction R01366. No gene is listed for this step.

## Further reactions
* Acetoacetate => Acetoacetyl-CoA. ATP + Acetoacetate + CoA <=> AMP + Diphosphate + Acetoacetyl-CoA (R01357, EC 6.2.1.16). Catalysed by acetoacetyl-CoA synthetase: SL103_13700.
* Succinate <=> Fumarate. Quinone + Succinate <=> Hydroquinone + Fumarate (R02164, EC 1.3.5.1). Catalysed by succinate dehydrogenase flavoprotein subunit: sdhA (SL103_09045), SL103_30310, SL103_31375; succinate dehydrogenase iron-sulfur subunit: SL103_09040, SL103_30315, SL103_31380; succinate dehydrogenase cytochrome b subunit: SL103_09050, SL103_31365; succinate dehydrogenase membrane anchor subunit: SL103_31370.
* Pyruvate => (S)-2-Acetolactate. (S)-2-Acetolactate + CO2 <=> 2 Pyruvate (R00226, EC 2.2.1.6). Catalysed by acetolactate synthase I/II/III large subunit: SL103_00675, SL103_05465, SL103_17515, SL103_28310; acetolactate synthase I/III small subunit: SL103_28305.
* Pyruvate => Acetyl-CoA. 2 Reduced ferredoxin + Acetyl-CoA + CO2 + 2 H+ <=> 2 Oxidized ferredoxin + Pyruvate + CoA (R01196, EC 1.2.7.11). Catalysed by 2-oxoglutarate/2-oxoacid ferredoxin oxidoreductase subunit alpha: SL103_01975; 2-oxoglutarate/2-oxoacid ferredoxin oxidoreductase subunit beta: SL103_01970.
* Butanal => Butanoyl-CoA. Butanal + CoA + NAD+ <=> Butanoyl-CoA + NADH + H+ (R01172, EC 1.2.1.10). Catalysed by acetaldehyde dehydrogenase: SL103_24890.
* Crotonoyl-CoA <=> (S)-3-Hydroxybutanoyl-CoA. (S)-3-Hydroxybutanoyl-CoA <=> Crotonoyl-CoA + H2O (R03026, EC 4.2.1.17). Catalysed by enoyl-CoA hydratase: SL103_28665; 3-hydroxyacyl-CoA dehydrogenase / enoyl-CoA hydratase / 3-hydroxybutyryl-CoA epimerase: SL103_23785.
* (S)-3-Hydroxybutanoyl-CoA <=> Acetoacetyl-CoA. (S)-3-Hydroxybutanoyl-CoA + NAD+ <=> Acetoacetyl-CoA + NADH + H+ (R01975, EC 1.1.1.35). Catalysed by 3-hydroxyacyl-CoA dehydrogenase / enoyl-CoA hydratase / 3-hydroxybutyryl-CoA epimerase: SL103_23785.
* (S)-3-Hydroxybutanoyl-CoA <=> Acetoacetyl-CoA. (S)-3-Hydroxybutanoyl-CoA + NADP+ <=> Acetoacetyl-CoA + NADPH + H+ (R01976, EC 1.1.1.157). Catalysed by 3-hydroxybutyryl-CoA dehydrogenase: SL103_00250, SL103_11550, SL103_24350, SL103_29015.
* (S)-3-Hydroxybutanoyl-CoA <=> (R)-3-Hydroxybutanoyl-CoA (R03276, EC 5.1.2.3). Catalysed by 3-hydroxyacyl-CoA dehydrogenase / enoyl-CoA hydratase / 3-hydroxybutyryl-CoA epimerase: SL103_23785.
* Crotonoyl-CoA => Butanoyl-CoA. Butanoyl-CoA + NADP+ <=> Crotonoyl-CoA + NADPH + H+ (R09738, EC 1.3.1.86). Catalysed by crotonyl-CoA reductase: SL103_24360.
* Maleic acid <=> Fumarate (R01087, EC 5.2.1.1). Catalysed by maleate isomerase: SL103_05215.

## Compounds on the reference map, across all species
Pyruvate; Acetyl-CoA; L-Glutamate; 2-Oxoglutarate; Succinate; Succinyl-CoA; Fumarate; Methanol; Butanoyl-CoA; Acetoacetate; Acetone; Succinate semialdehyde; Butanoic acid; Acetoacetyl-CoA; 4-Aminobutanoate; (S)-3-Hydroxy-3-methylglutaryl-CoA; (R)-Malate; Diacetyl; (R)-Acetoin; Crotonoyl-CoA; 4-Hydroxybutanoic acid; (R)-3-Hydroxybutanoate; (S)-3-Hydroxybutanoyl-CoA; Maleic acid; Butanal; (S)-Acetoin; Propan-2-ol; Vinylacetyl-CoA; Glutaconyl-1-CoA; Butanoylphosphate; 2-Hydroxyglutarate; (R,R)-Butane-2,3-diol; (S,S)-Butane-2,3-diol; 2-Hydroxyglutaryl-CoA; (R)-3-Hydroxybutanoyl-CoA; (R)-3-((R)-3-Hydroxybutanoyloxy)butanoate; (S)-2-Acetolactate; 1-Butanol; Poly-beta-hydroxybutyrate; 3-Butynoate; 3-Butyn-1-al; 3-Butyn-1-ol; 4-Hydroxybutyryl-CoA; Methyl acetate; meso-2,3-Butanediol; Propane; Butane

## Modules complete in this genome
* GABA (gamma-Aminobutyrate) shunt (M00027)

## Related pathways
* Glycolysis / Gluconeogenesis; Citrate cycle (TCA cycle); Alanine, aspartate and glutamate metabolism; Arginine and proline metabolism; Pyruvate metabolism; Vitamin B6 metabolism
